One subsystem of cleanWorkspace (franciscozorrilla/Chalmers-iGEM2018), a genome-scale metabolic model of an organism or community that the file does not name: 15 reactions.

reaction | equation | compartment | EC | gene rule | PMID
HMR_6901 | farnesyl-PP + 7 isopentenyl-pPP => all-trans-decaprenyl-diphosphate + 7 PPi | system | 2.5.1.91 | - | -
HMR_6903 | 4-hydroxybenzoate + all-trans-decaprenyl-diphosphate => 3-decaprenyl-4-hydroxybenzoate + PPi | system | 2.5.1.39 | - | -
HMR_6904 | 3-decaprenyl-4-hydroxybenzoate + H+ + NADPH + oxygen => 3,4-dihydroxy-5-all-trans-decaprenylbenzoate + H2O + NADP+ | system | 1.14.13.- | - | -
HMR_6905 | 3,4-dihydroxy-5-all-trans-decaprenylbenzoate + SAM => 3-methoxy-4-hydroxy-5-all-trans-decaprenylbenzoate + SAH | system | 2.1.1.114 | - | -
HMR_6906 | 3-methoxy-4-hydroxy-5-all-trans-decaprenylbenzoate => 2-methoxy-6-(all-trans-decaprenyl)phenol + CO2 | system | 4.1.1.- | - | -
HMR 6907 | 2-methoxy-6-(all-trans-decaprenyl)phenol + 3 H+ + NADPH + oxygen => 2-methoxy-6-all trans-decaprenyl-2-methoxy-1,4-benzoquinol + H2O + NADP+ | system | 1.14.13.- | - | -
2-Methoxy-6-Polyprenyl-1, 4-Benzoquinol Methylase | 2-methoxy-6-all trans-decaprenyl-2-methoxy-1,4-benzoquinol + SAM => 6-methoxy-3-methyl-2-all-trans-decaprenyl-1,4-benzoquinol + SAH | system | 2.1.1.201 | - | -
HMR 6909 | 6-methoxy-3-methyl-2-all-trans-decaprenyl-1,4-benzoquinol + H+ + NADPH + oxygen => 3-demethylubiquinol-10 + H2O + NADP+ | system | 1.14.-.- | - | -
3-Demethylubiquinol 3-O-Methyltransferase | 3-demethylubiquinol-10 + SAM => 2 H+ + SAH + ubiquinol | system | 2.1.1.64 | - | -
HMR_7165 | cysteine => [protein]-L-cysteine + H2O | system | - | - | -
HMR_7166 | [protein]-L-cysteine + farnesyl-PP => PPi + S-farnesyl-protein | system | 2.5.1.58 | - | -
HMR_7167 | H2O + S-farnesyl-protein => [protein C terminal]-S-farnesyl-L-cysteine | system | 3.4.22.- | - | -
HMR_7168 | [protein C terminal]-S-farnesyl-L-cysteine + SAM => [protein C terminal]-S-farnesyl-L-cysteine-methyl ester + SAH | system | 2.1.1.100 | - | -
HMR_7169 | [protein C terminal]-S-farnesyl-L-cysteine-methyl ester + H2O => farnesylcysteine | system | - | - | -
HMR_7170 | farnesylcysteine + H2O + oxygen => 2-trans,6-trans-farnesal + cysteine + H2O2 | system | 1.8.3.5, 1.8.3.6 | - | -

Subsystem: Terpenoid backbone biosynthesis